Gut microbiome atlas model msp_0180: Primary bile acid biosynthesis
Organism: Blautia coccoides == Blautia producta (metagenomic species pangenome msp_0180)
8 reactions.
The model file names no subsystems; reactions are grouped by the subsystem or pathway that their identifiers have in BiGG, VMH, KEGG or MetaCyc, so a group may be only a fragment of its pathway.

- H2O + Taurocholate <-> Taurine + Cholate in the cytosol. Taurocholate amidohydrolase (EC 3.5.1.24), no gene assigned.
- H2O + Taurochenodeoxycholate <-> Taurine + Chenodiol in the cytosol. chenodeoxycholoyltaurine amidohydrolase (EC 3.5.1.24, 3.5.1.74), no gene assigned.
- H2O + Glycochenodeoxycholate <-> Glycine + Chenodiol in the cytosol. Glycochenodeoxycholate amidohydrolase (EC 3.5.1.24), no gene assigned.
- H2O + Glycocholate <-> Glycine + Cholate in the cytosol. Glycocholate amidohydrolase (EC 3.5.1.24), no gene assigned.
- NADH + H+ + 7alpha-Hydroxy-5beta-cholestan-3-one -> NAD + 5beta-Cholestane-3alpha,7alpha-diol in the cytosol. 3alpha,7alpha-Dihydroxy-5beta-cholestane:NAD+ oxidoreductase (EC 1.1.1.50, 1.1.1.53), no gene assigned.
- NADPH + H+ + 7alpha-Hydroxy-5beta-cholestan-3-one -> NADP + 5beta-Cholestane-3alpha,7alpha-diol in the cytosol. 3alpha,7alpha-Dihydroxy-5beta-cholestane:NADP+ oxidoreductase (EC 1.1.1.50, 1.1.1.53), no gene assigned.
- NADH + H+ + 7alpha,12alpha-Dihydroxy-5beta-cholestan-3-one -> NAD + 3alpha,7alpha,12alpha-Trihydroxycoprostane in the cytosol. 3alpha,7alpha,12alpha-Trihydroxy-5beta-cholestane:NAD+ (EC 1.1.1.50, 1.1.1.53), no gene assigned.
- NADPH + H+ + 7alpha,12alpha-Dihydroxy-5beta-cholestan-3-one -> NADP + 3alpha,7alpha,12alpha-Trihydroxycoprostane in the cytosol. 3alpha,7alpha,12alpha-Trihydroxy-5beta-cholestane:NADP+ (EC 1.1.1.50, 1.1.1.53), no gene assigned.